One subsystem of Th2_Cell_SpecificModel (HelikarLab/COMO), a genome-scale metabolic model of Homo sapiens: 7 reactions and 2 genes.

reaction | equation | compartment | EC | gene rule | PMID
Pyridoxamine Kinase | ATP + Pyridoxamine -> ADP + H+ + Pyridoxamine 5-Phosphate | cytoplasm | 2.7.1.35 | PDXK | -
Pyridoxamine 5'-Phosphate Oxidase | H2O + Oxygen + Pyridoxamine 5-Phosphate -> Hydrogen Peroxide + Ammonium + Pyridoxal 5-Phosphate | cytoplasm | 1.4.3.5 | PNPO | -
Pyridoxine Kinase | ATP + Pyridoxine -> ADP + H+ + Pyridoxine 5-Phosphate | cytoplasm | 2.7.1.35 | PDXK | -
Pyridoxine 5'-Phosphate Oxidase | Oxygen + Pyridoxine 5-Phosphate -> Hydrogen Peroxide + Pyridoxal 5-Phosphate | cytoplasm | 1.4.3.5 | PNPO | -
Pyridoxamine:Oxygen Oxidoreductase (Deaminating) | H2O + Oxygen + Pyridoxamine -> Hydrogen Peroxide + Ammonium + Pyridoxal | cytoplasm | 1.4.3.5 | PNPO | -
Pyridoxal Kinase | ATP + Pyridoxal -> ADP + H+ + Pyridoxal 5-Phosphate | cytoplasm | 2.7.1.35 | PDXK | -
Pyridoxine:Oxygen Oxidoreductase (Deaminating) | Oxygen + Pyridoxine -> Hydrogen Peroxide + Pyridoxal | cytoplasm | 1.1.3.12 | PNPO | -

Genes: PNPO, PDXK

Subsystem: Vitamin B6 metabolism